Glycolysis / Gluconeogenesis in Gardnerella vaginalis
Subsystem of 2702.512 (emmamglass/bacterialvaginosis_interactions), a genome-scale metabolic model of Gardnerella vaginalis. It holds 15 reactions and 21 genes.
The model file names no subsystems; reactions are grouped by the subsystem or pathway that their identifiers have in BiGG, VMH, KEGG or MetaCyc, so a group may be only a fragment of its pathway.
Gene identifiers with a prefix, such as bths:CNY62_11350, appear to be sequence matches in KEGG and can belong to other species.

1. 2-Phospho-D-glycerate 2,3-phosphomutase (rxn35234_c), EC 5.4.2.1, 5.4.2.11, 5.4.2.12
   3-Phosphoglycerate ⇌ 2-Phospho-D-glycerate  (cytosol)
   Genes: bths:CNY62_11350 or dei:C4375_07845 or mib:UY43_C0001G0586 or bcho:BcFMB_06125 or gvg:HMPREF0421_20538

2. 14-3-2-protein (rxn37953_c), EC 4.2.1.11
   2-Phospho-D-glycerate ⇌ H2O + Phosphoenolpyruvate  (cytosol)
   Genes: gva:HMPREF0424_0662

3. ATP:pyruvate 2-O-phosphotransferase (rxn35242_c), EC 2.7.1.40
   ADP + Phosphoenolpyruvate + H+ ⇌ ATP + Pyruvate  (cytosol)
   Genes: gva:HMPREF0424_0607

4. pyruvate dehydrogenase E1 component alpha subunit (rxn31361_c), EC 1.2.4.1, 2.2.1.6, 4.1.1.1
   Pyruvate + TPP + H+ → CO2 + 2-Hydroxyethyl-ThPP  (cytosol)
   Genes: gva:HMPREF0424_1043

5. (S)-Lactate:NAD+ oxidoreductase (rxn34240_c), EC 1.1.1.27
   L-Lactate + NAD ⇌ NADH + Pyruvate + H+  (cytosol)
   Genes: gva:HMPREF0424_0663

6. Phosphoglucomutase (rxn33867_c), EC 5.4.2.2, 5.4.2.5
   Glucose-1-phosphate ⇌ D-glucose-6-phosphate  (cytosol)
   Genes: gvh:HMPREF9231_1168 or stur:STURON_00823

7. Glucose-6-Phosphate Isomerase (rxn34220_c), EC 5.1.3.15, 5.3.1.9
   D-glucose-6-phosphate ⇌ beta-D-Glucose 6-phosphate  (cytosol)
   Genes: gva:HMPREF0424_0343 or sniv:SFSGTM_15350

8. Glucose-6-Phosphate Isomerase (rxn33486_c), EC 5.3.1.9
   beta-D-Glucose 6-phosphate ⇌ D-fructose-6-phosphate  (cytosol)
   Genes: gva:HMPREF0424_0343 or sniv:SFSGTM_15350

9. 3-PGK (rxn38257_c), EC 2.7.2.3
   ATP + 3-Phosphoglycerate ⇌ 1,3-Bisphospho-D-glycerate + ADP  (cytosol)
   Genes: dsd:GD606_04755 or gva:HMPREF0424_0908

10. 3-phosphoglyceraldehyde dehydrogenase (rxn38113_c), EC 1.2.1.12, 1.2.1.59
   NAD + Phosphate + Glyceraldehyde3-phosphate ⇌ NADH + H+ + 1,3-Bisphospho-D-glycerate  (cytosol)
   Genes: gva:HMPREF0424_0471

11. RXN-6182 (rxn38399_c), EC 5.3.1.9
   6-O-phosphonato-alpha-D-glucopyranose ⇌ 6-O-phosphonato-beta-D-fructofuranose  (cytosol)
   Genes: gva:HMPREF0424_0343 or sniv:SFSGTM_15350

12. ALCOHOL-DEHYDROG-RXN (rxn38034_c), EC 1.1.1.1, 1.1.1.71
   Ethanol + NAD ⇌ NADH + H+ + Acetaldehyde  (cytosol)
   Genes: gva:HMPREF0424_0254

13. Alpha-D-Glucose-1-Phosphate Phosphohydrolase (rxn15095_c), EC 3.1.3.10
   H2O + Glucose-1-phosphate → Phosphate + ALPHA-D-GLUCOSE  (cytosol)
   Genes: gvh:HMPREF9231_1023

14. 1,6-Diphosphofructose aldolase (rxn38097_c), EC 4.1.2.13
   1,6-di-O-phosphonato-beta-D-fructofuranose ⇌ Glycerone-phosphate + Glyceraldehyde3-phosphate  (cytosol)
   Genes: gva:HMPREF0424_0114

15. Triosephosphate Isomerase (rxn33035_c), EC 5.3.1.1
   Glyceraldehyde3-phosphate ⇌ Glycerone-phosphate  (cytosol)
   Genes: tgy:X802_05030 or gva:HMPREF0424_0907

Genes: bths:CNY62_11350, dei:C4375_07845, mib:UY43_C0001G0586, bcho:BcFMB_06125, gvg:HMPREF0421_20538, gva:HMPREF0424_1043, gvh:HMPREF9231_1168, stur:STURON_00823, tgy:X802_05030, gva:HMPREF0424_0907, dsd:GD606_04755, gva:HMPREF0424_0908, gva:HMPREF0424_0343, sniv:SFSGTM_15350, gva:HMPREF0424_0607, gva:HMPREF0424_0662, gva:HMPREF0424_0254, gvh:HMPREF9231_1023, gva:HMPREF0424_0663, gva:HMPREF0424_0114, gva:HMPREF0424_0471